A KEGG organism pathway
Organism: Charadrius vociferus (killdeer) (Eukaryotes > Animals > Birds > other Neoaves) (part 13 of 13)
The steps and any description are KEGG's general ones. This genome's genes are matched to them by orthology.

Further reactions:
Sialyl-3-paragloboside <=> IV3NeuAc,III3Fuc-nLc4Cer. GDP-L-fucose + Sialyl-3-paragloboside <=> GDP + IV3NeuAc,III3Fuc-nLc4Cer (R06075, EC 2.4.1.65, 2.4.1.-). Catalysed by galactoside 3(4)-fucosyltransferase 3: 104290077; galactoside alpha-1,3-fucosyltransferase 7: FUT7 (104291068).
Fuc-Lc4Cer <=> Lc4Cer. GDP-L-fucose + Lc4Cer <=> GDP + Fuc-Lc4Cer (R06155, EC 2.4.1.65). Catalysed by galactoside 3(4)-fucosyltransferase 3: 104290077.
Type IA glycolipid <=> ALeb glycolipid. GDP-L-fucose + Type IA glycolipid <=> GDP + ALeb glycolipid (R06162, EC 2.4.1.65). Catalysed by galactoside 3(4)-fucosyltransferase 3: 104290077.
Type IA glycolipid <=> IV2Fuc-Lc4Cer. UDP-N-acetyl-D-galactosamine + IV2Fuc-Lc4Cer <=> UDP + Type IA glycolipid (R06167, EC 2.4.1.40). Catalysed by histo-blood group ABO system transferase: 104290417.
L-Allothreonine <=> Glycine. L-Allothreonine <=> Glycine + Acetaldehyde (R06171, EC 4.1.2.48). Catalysed by threonine aldolase: 104283143.
Type II A antigen <=> IV2Fuc-nLc4Cer. UDP-N-acetyl-D-galactosamine + IV2Fuc-nLc4Cer <=> UDP + Type II A antigen (R06187, EC 2.4.1.40). Catalysed by histo-blood group ABO system transferase: 104290417.
Type IIIH glycolipid <=> Type IIIA glycolipid. UDP-N-acetyl-D-galactosamine + Type IIIH glycolipid <=> UDP + Type IIIA glycolipid (R06197, EC 2.4.1.40). Catalysed by histo-blood group ABO system transferase: 104290417.
20-HETE <=> Arachidonate. Arachidonate + [Reduced NADPH---hemoprotein reductase] + Oxygen <=> 20-HETE + [Oxidized NADPH---hemoprotein reductase] + H2O (R07041, EC 1.14.14.80). Catalysed by long-chain fatty acid omega-monooxygenase: 104286877.
11H-14,15-EETA <=> 15(S)-HPETE. 15(S)-HPETE <=> 11H-14,15-EETA (R07043, EC 1.14.14.1). Catalysed by cytochrome P450 family 2 subfamily C: 104281946, 104289750; cytochrome P450 family 2 subfamily J: 104285547.
15(S)-HPETE <=> (15S)-15-Hydroxy-5,8,11-cis-13-trans-eicosatetraenoate. 2 Glutathione + 15(S)-HPETE <=> Glutathione disulfide + (15S)-15-Hydroxy-5,8,11-cis-13-trans-eicosatetraenoate + H2O (R07035, EC 1.11.1.12). Catalysed by phospholipid-hydroperoxide glutathione peroxidase: GPX4.
15(S)-HPETE <=> 15H-11,12-EETA (R07042, EC 1.14.14.1). Catalysed by cytochrome P450 family 2 subfamily C: 104281946, 104289750; cytochrome P450 family 2 subfamily J: 104285547.
15H-11,12-EETA <=> 11,12,15-THETA. 15H-11,12-EETA + H2O <=> 11,12,15-THETA (R07044, EC 1.14.14.1). Catalysed by cytochrome P450 family 2 subfamily J: 104285547.
11H-14,15-EETA <=> 11,14,15-THETA. 11H-14,15-EETA + H2O <=> 11,14,15-THETA (R07045, EC 1.14.14.1). Catalysed by cytochrome P450 family 2 subfamily J: 104285547.
19(S)-HETE <=> Arachidonate. Arachidonate + [Reduced NADPH---hemoprotein reductase] + Oxygen <=> 19(S)-HETE + [Oxidized NADPH---hemoprotein reductase] + H2O (R07046, EC 1.14.14.1, 1.14.14.80). Catalysed by cytochrome P450 family 2 subfamily J: 104285547; long-chain fatty acid omega-monooxygenase: 104286877.
9(10)-EpOME <=> Linoleate. Linoleate + Oxygen + NADPH + H+ <=> 9(10)-EpOME + NADP+ + H2O (R07055, EC 1.14.14.1). Catalysed by cytochrome P450 family 2 subfamily C: 104281946, 104289750; cytochrome P450 family 2 subfamily J: 104285547; cytochrome P450 family 3 subfamily A: 104290883, 104290884.
12(13)-EpOME <=> Linoleate. Linoleate + Oxygen + NADPH + H+ <=> 12(13)-EpOME + NADP+ + H2O (R07056, EC 1.14.14.1). Catalysed by cytochrome P450 family 2 subfamily C: 104281946, 104289750; cytochrome P450 family 2 subfamily J: 104285547; cytochrome P450 family 3 subfamily A: 104290883, 104290884.
1-(1-Alkenyl)-sn-glycero-3-phosphoethanolamine <=> O-1-Alk-1-enyl-2-acyl-sn-glycero-3-phosphoethanolamine. O-1-Alk-1-enyl-2-acyl-sn-glycero-3-phosphoethanolamine + H2O <=> 1-(1-Alkenyl)-sn-glycero-3-phosphoethanolamine + Carboxylate (R07379, EC 3.1.1.4). Catalysed by secretory phospholipase A2: 104281866, 104286498, PLA2G12A, PLA2G12B, PLA2G10, PLA2G1B, 104290805, 104290823, PLA2G2E; cytosolic phospholipase A2: PLA2G4A, 104289066, 104289067, 104289068, 104289079, 104289080, 104289081, PLA2G4F, 104295912; calcium-independent phospholipase A2: PLA2G6.
1-(1-Alkenyl)-sn-glycero-3-phosphoethanolamine <=> 1-(1-Alkenyl)-sn-glycerol. 1-(1-Alkenyl)-sn-glycero-3-phosphoethanolamine + H2O <=> 1-(1-Alkenyl)-sn-glycerol + Ethanolamine phosphate (R07380, EC 3.1.4.-). Catalysed by ectonucleotide pyrophosphatase/phosphodiesterase family member 6: ENPP6 (104292398).
1-(1-Alkenyl)-sn-glycero-3-phosphoethanolamine <=> 1-(1-Alkenyl)-sn-glycero-3-phosphate. 1-(1-Alkenyl)-sn-glycero-3-phosphoethanolamine + H2O <=> 1-(1-Alkenyl)-sn-glycero-3-phosphate + Ethanolamine (R07388, EC 3.1.4.39). Catalysed by ectonucleotide pyrophosphatase/phosphodiesterase family member 2: ENPP2 (104282862); lysophospholipase D: GDPD1 (104284366).
9-cis-Retinal <=> 9-cis-Retinoic acid. 9-cis-Retinal + Oxygen + H2O <=> 9-cis-Retinoic acid + Hydrogen peroxide (R08384, EC 1.2.3.1). Catalysed by aldehyde oxidase: AOX1, 104291038.
9-cis-Retinal <=> 9-cis-Retinoic acid. 9-cis-Retinal + NAD+ + H2O <=> 9-cis-Retinoic acid + NADH + H+ (R08385, EC 1.2.1.36). Catalysed by retinal dehydrogenase: ALDH1A2, ALDH1A1, ALDH1A3.
9-cis-Retinol <=> 9-cis-Retinal. 9-cis-Retinol + NADP+ <=> 9-cis-Retinal + NADPH + H+ (R08383, EC 1.1.1.-). Catalysed by retinol dehydrogenase 12: 104285104.
Allopregnanolone <=> 5alpha-Pregnane-3alpha,17alpha-diol-20-one. Allopregnanolone + [Reduced NADPH---hemoprotein reductase] + Oxygen <=> 5alpha-Pregnane-3alpha,17alpha-diol-20-one + [Oxidized NADPH---hemoprotein reductase] + H2O (R13213, EC 1.14.14.19). Catalysed by steroid 17alpha-monooxygenase / 17alpha-hydroxyprogesterone deacetylase: 104283370.
N-Acetyl-D-galactosamine <=> N-Acetyl-alpha-D-galactosamine 1-phosphate. N-Acetyl-D-galactosamine + ATP <=> N-Acetyl-alpha-D-galactosamine 1-phosphate + ADP (R08967, EC 2.7.1.157). Catalysed by N-acetylgalactosamine kinase: GALK2 (104287427).
Links Long-chain acyl-CoA and CoA. Long-chain acyl-CoA + H2O <=> Long-chain fatty acid + CoA (R09450, EC 3.1.2.2). Catalysed by acyl-coenzyme A thioesterase 1/2/4: 104284102, 104284224, 104284233, 104284244, 104284255, 104295882; acyl-coenzyme A thioesterase 7: ACOT7; acyl-coenzyme A thioesterase MBLAC2: MBLAC2 (104288118).
Phosphatidylinositol-3,4,5-trisphosphate <=> 1-Phosphatidyl-1D-myo-inositol 3,4-bisphosphate. Phosphatidylinositol-3,4,5-trisphosphate + H2O <=> 1-Phosphatidyl-1D-myo-inositol 3,4-bisphosphate + Orthophosphate (R09827, EC 3.1.3.36, 3.1.3.86). Catalysed by inositol polyphosphate 5-phosphatase INPP5B/F: INPP5B, OCRL; phosphatidylinositol-3,4,5-trisphosphate 5-phosphatase 1: INPP5D (104287800); phosphatidylinositol-3,4,5-trisphosphate 5-phosphatase 2: INPPL1 (104283561); inositol polyphosphate 5-phosphatase INPP5E: INPP5E; synaptojanin: SYNJ2, SYNJ1.
Leukotriene C4 <=> Leukotriene D4. Leukotriene C4 + H2O <=> Leukotriene D4 + L-Glutamate (R09875, EC 3.4.19.14). Catalysed by gamma-glutamyltranspeptidase / glutathione hydrolase / leukotriene-C4 hydrolase: GGT1, GGT5.
2,3-Epoxymenaquinone <=> Menaquinone. 2,3-Epoxymenaquinone + Dithiothreitol <=> Menaquinone + Oxidized dithiothreitol + H2O (R09992, EC 1.17.4.4). Catalysed by vitamin-K-epoxide reductase (warfarin-sensitive): VKORC1L1.
Linamarin <=> Acetone cyanohydrin. Linamarin + H2O <=> Acetone cyanohydrin + beta-D-Glucose (R10040, EC 3.2.1.21). Catalysed by beta-glucosidase: 104295824.
N-Acetylaspartylglutamylglutamate <=> N-Acetylaspartylglutamate. N-Acetylaspartylglutamylglutamate + H2O <=> N-Acetylaspartylglutamate + L-Glutamate (R10688, EC 3.4.17.21). Catalysed by glutamate carboxypeptidase II (folate hydrolase 1): FOLH1B (104283096).
N-Acetylaspartylglutamate <=> N-Acetyl-L-aspartate. ATP + N-Acetyl-L-aspartate + L-Glutamate <=> ADP + Orthophosphate + N-Acetylaspartylglutamate (R10678, EC 6.3.2.41). Catalysed by beta-citrylglutamate/N-acetylaspartylglutamate synthase: RIMKLB.
N-Acetylaspartylglutamate <=> N-Acetyl-L-aspartate. N-Acetylaspartylglutamate + H2O <=> N-Acetyl-L-aspartate + L-Glutamate (R10687, EC 3.4.17.21). Catalysed by glutamate carboxypeptidase II (folate hydrolase 1): FOLH1B.
Very-long-chain (3R)-3-hydroxyacyl-CoA <=> Very-long-chain 3-oxoacyl-CoA. Very-long-chain (3R)-3-hydroxyacyl-CoA + NADP+ <=> Very-long-chain 3-oxoacyl-CoA + NADPH + H+ (R10826, EC 1.1.1.330). Catalysed by 17beta-estradiol 17-dehydrogenase / very-long-chain 3-oxoacyl-CoA reductase: HSD17B12.
Very-long-chain (3R)-3-hydroxyacyl-CoA <=> Very-long-chain trans-2,3-dehydroacyl-CoA. Very-long-chain (3R)-3-hydroxyacyl-CoA <=> Very-long-chain trans-2,3-dehydroacyl-CoA + H2O (R10827, EC 4.2.1.134). Catalysed by very-long-chain (3R)-3-hydroxyacyl-CoA dehydratase: HACD1 (104288328), HACD2 (104288461), HACD3 (104288556), HACD4 (104292171).
1-Phosphatidyl-1D-myo-inositol 3,5-bisphosphate <=> 1-Phosphatidyl-1D-myo-inositol 5-phosphate. 1-Phosphatidyl-1D-myo-inositol 3,5-bisphosphate + H2O <=> 1-Phosphatidyl-1D-myo-inositol 5-phosphate + Orthophosphate (R10928, EC 3.1.3.95). Catalysed by myotubularin: MTM1; myotubularin-related protein 1/2: MTMR2 (104283024), MTMR1 (104290192); myotubularin-related protein 3/4: MTMR4 (104289861), MTMR3 (104289969); myotubularin-related protein 6/7/8: MTMR8 (104282959), MTMR7 (104286454), MTMR6 (104291408); myotubularin-related protein 14: MTMR14 (104290748).
1-Phosphatidyl-1D-myo-inositol 5-phosphate <=> 1-Phosphatidyl-D-myo-inositol 4,5-bisphosphate. ATP + 1-Phosphatidyl-1D-myo-inositol 5-phosphate <=> ADP + 1-Phosphatidyl-D-myo-inositol 4,5-bisphosphate (R05803, EC 2.7.1.149). Catalysed by 1-phosphatidylinositol-5-phosphate 4-kinase: PIP4K2B (104283950), PIP4K2A (104288340).
(S)-2-Aminobutanoate <=> 2-Oxobutanoate. (S)-2-Aminobutanoate + 2-Oxoglutarate <=> 2-Oxobutanoate + L-Glutamate (R10991, EC 2.6.1.42). Catalysed by branched-chain amino acid aminotransferase: BCAT1.
(S)-2-Aminobutanoate <=> 2-Oxobutanoate. L-Alanine + 2-Oxobutanoate <=> Pyruvate + (S)-2-Aminobutanoate (R10992, EC 2.6.1.44). Catalysed by alanine-glyoxylate transaminase / (R)-3-amino-2-methylpropionate-pyruvate transaminase: AGXT2.
(S)-2-Aminobutanoate <=> gamma-L-Glutamyl-L-2-aminobutyrate. ATP + L-Glutamate + (S)-2-Aminobutanoate <=> ADP + Orthophosphate + gamma-L-Glutamyl-L-2-aminobutyrate (R10993, EC 6.3.2.2). Catalysed by glutamate---cysteine ligase catalytic subunit: GCLC; glutamate---cysteine ligase regulatory subunit: GCLM.
gamma-L-Glutamyl-L-2-aminobutyrate <=> Ophthalmate. ATP + gamma-L-Glutamyl-L-2-aminobutyrate + Glycine <=> ADP + Orthophosphate + Ophthalmate (R10994, EC 6.3.2.3). Catalysed by glutathione synthase: GSS.
1-Phosphatidyl-1D-myo-inositol 3,5-bisphosphate <=> 1-Phosphatidyl-1D-myo-inositol 3-phosphate. 1-Phosphatidyl-1D-myo-inositol 3,5-bisphosphate + H2O <=> 1-Phosphatidyl-1D-myo-inositol 3-phosphate + Orthophosphate (R12124, EC 3.1.3.-). Catalysed by phosphatidylinositol 3,5-bisphosphate 5-phosphatase: FIG4 (104294290).
Polyprenol <=> Dolichol. Dolichol + NADP+ <=> Polyprenol + NADPH + H+ (R12299, EC 1.3.1.94). Catalysed by 3-oxo-5-alpha-steroid 4-dehydrogenase 3 / polyprenol reductase: SRD5A3.
Dolichol <=> Dolichyl phosphate. CTP + Dolichol <=> CDP + Dolichyl phosphate (R01018, EC 2.7.1.108). Catalysed by dolichol kinase: DOLK (104289117).
Dolichol <=> Dolichal. Dolichol + NADP+ <=> Dolichal + NADPH + H+ (R13403, EC 1.1.1.441). Catalysed by polyprenol dehydrogenase [NAD(P)H]: DHRSX (104290352).
Dolichal <=> ditrans,polycis-Polyprenal. Dolichal + NADP+ <=> ditrans,polycis-Polyprenal + NADPH + H+ (R13444, EC 1.3.1.94). Catalysed by 3-oxo-5-alpha-steroid 4-dehydrogenase 3 / polyprenol reductase: SRD5A3.
C22972 <=> C22966 + Hexadecanoic acid. C22972 + H2O <=> C22966 + Hexadecanoic acid (R12687, EC 3.-.-.-). Catalysed by GPI inositol-deacylase: PGAP1.
Daidzin <=> Daidzein. Daidzin + H2O <=> Daidzein + beta-D-Glucose (R13051, EC 3.2.1.21). Catalysed by beta-glucosidase: 104295824.
Globo-H <=> Globo-A. Globo-H + UDP-N-acetyl-D-galactosamine <=> Globo-A + UDP (R13171, EC 2.4.1.40). Catalysed by histo-blood group ABO system transferase: 104290417.
Globo-H <=> Globo-B. Globo-H + UDP-D-galactose <=> Globo-B + UDP (R13172, EC 2.4.1.37). Catalysed by histo-blood group ABO system transferase: 104290417.
Type II A antigen <=> III3,IV2Fuca,IV3GalNAca-nLc4-Cer. Type II A antigen + GDP-L-fucose <=> III3,IV2Fuca,IV3GalNAca-nLc4-Cer + GDP (R13173, EC 2.4.1.65). Catalysed by galactoside 3(4)-fucosyltransferase 3: 104290077.
5alpha-Pregnane-3,20-dione <=> 5alpha-Pregnan-17alpha-ol-3,20-dione. 5alpha-Pregnane-3,20-dione + [Reduced NADPH---hemoprotein reductase] + Oxygen <=> 5alpha-Pregnan-17alpha-ol-3,20-dione + [Oxidized NADPH---hemoprotein reductase] + H2O (R13212, EC 1.14.14.19). Catalysed by steroid 17alpha-monooxygenase / 17alpha-hydroxyprogesterone deacetylase: 104283370.
(GlcN)1 (Man)3 (EtN)2 (P)2 (protein)1 (Ino-P)1 <=> (GalNAc)1 (GlcN)1 (Man)3 (EtN)2 (P)2 (protein)1 (Ino-P)1. UDP-N-acetyl-D-galactosamine + G13046 <=> UDP + G13350 (R13390). Catalysed by post-GPI attachment to proteins factor 4: PGAP4 (104285359).
Polyprenol <=> ditrans,polycis-Polyprenal. Polyprenol + NAD+ <=> ditrans,polycis-Polyprenal + NADH + H+ (R13402, EC 1.1.1.441). Catalysed by polyprenol dehydrogenase [NAD(P)H]: DHRSX.
21-Deoxycortisol <=> 11beta-Hydroxyandrost-4-ene-3,17-dione. 21-Deoxycortisol + [Reduced NADPH---hemoprotein reductase] + Oxygen <=> 11beta-Hydroxyandrost-4-ene-3,17-dione + Acetate + [Oxidized NADPH---hemoprotein reductase] + H2O (R13460, EC 1.14.14.32). Catalysed by steroid 17alpha-monooxygenase / 17alpha-hydroxyprogesterone deacetylase: 104283370.
Acyl-[acyl-carrier protein] + Malonyl-[acyl-carrier protein] <=> 3-Oxoacyl-[acyl-carrier protein] + CO2 + Acyl-carrier protein (R02768, EC 2.3.1.179). Catalysed by 3-oxoacyl-[acyl-carrier-protein] synthase II: OXSM.

Other genes on the map:
104294480: cytochrome b-c1 complex subunit Rieske, mitochondrial [K00411; EC 7.1.1.8]
104295933: LOW QUALITY PROTEIN: cytochrome b-c1 complex subunit 1, mitochondrial [K00414]
104287859: cytochrome b-c1 complex subunit 2, mitochondrial [K00415]
104286263: cytochrome b-c1 complex subunit 6, mitochondrial [K00416]
104292525: cytochrome b-c1 complex subunit 7 [K00417]
104291949: cytochrome b-c1 complex subunit 8 [K00418]
104289041: cytochrome b-c1 complex subunit 10 [K00420]
SCD5 (104288708): stearoyl-CoA desaturase 5 [K00507; EC 1.14.19.1]
SCD (104289739): acyl-CoA desaturase [K00507; EC 1.14.19.1]
104281856: galactosylgalactosylxylosylprotein 3-beta-glucuronosyltransferase 1-like [K00735; EC 2.4.1.135]
B3GAT1 (104291542): galactosylgalactosylxylosylprotein 3-beta-glucuronosyltransferase 1 [K00735; EC 2.4.1.135]
ST6GAL2 (104284700): beta-galactoside alpha-2,6-sialyltransferase 2 [K00779; EC 2.4.3.1]
104294498: LOW QUALITY PROTEIN: potassium-transporting ATPase alpha chain 1-like [K01542; EC 7.2.2.19]
ATP4B (104292711): potassium-transporting ATPase subunit beta [K01543; EC 7.2.2.19]
ATP12A (104291541): potassium-transporting ATPase alpha chain 2 [K01544; EC 7.2.2.19]
GLCE (104292673): D-glucuronyl C5-epimerase [K01793; EC 5.1.3.17]
ATP5PB (104289508): ATP synthase F(0) complex subunit B1, mitochondrial [K02127]
ATP5MC1 (104292774): ATP synthase F(0) complex subunit C1, mitochondrial [K02128]
ATP5MF (104290156): ATP synthase subunit f, mitochondrial [K02130]
ATP5PF (104295193): ATP synthase-coupling factor 6, mitochondrial [K02131]
104290668: ATP synthase subunit alpha, mitochondrial [K02132]
ATP5F1A (104295053): LOW QUALITY PROTEIN: ATP synthase subunit alpha, mitochondrial [K02132]
ATP5F1B (104284474): ATP synthase subunit beta, mitochondrial [K02133; EC 7.1.2.2]
ATP5F1D (104287045): ATP synthase subunit delta, mitochondrial [K02134]
ATP5F1E (104294040): ATP synthase subunit epsilon, mitochondrial [K02135]
ATP5F1C (104284653): ATP synthase subunit gamma, mitochondrial [K02136]
ATP5PO (104295196): ATP synthase subunit O, mitochondrial [K02137]
ATP5PD (104281944): ATP synthase subunit d, mitochondrial [K02138]
ATP6V1H (104290120): V-type proton ATPase subunit H isoform X1 [K02144]
ATP6V1A (104281838): V-type proton ATPase catalytic subunit A [K02145; EC 7.1.2.2]
ATP6V0D1 (104284867): V-type proton ATPase subunit d 1 [K02146]
ATP6V0D2 (104292473): V-type proton ATPase subunit d 2 [K02146]
ATP6V1B1 (104285627): LOW QUALITY PROTEIN: V-type proton ATPase subunit B, kidney isoform [K02147]
ATP6V1B2 (104285844): V-type proton ATPase subunit B, brain isoform [K02147]
ATP6V1C2 (104290652): V-type proton ATPase subunit C 2 [K02148]
ATP6V1C1 (104292425): V-type proton ATPase subunit C 1 [K02148]
ATP6V1D (104285082): V-type proton ATPase subunit D [K02149]
ATP6V1E1 (104281609): V-type proton ATPase subunit E 1 [K02150]
ATP6V1G3 (104286352): V-type proton ATPase subunit G 3 [K02152]
ATP6V1G1 (104289144): V-type proton ATPase subunit G 1 [K02152]
ATP6V0E1 (104283864): V-type proton ATPase subunit e 1 [K02153]
ATP6V0A2 (104282182): V-type proton ATPase 116 kDa subunit a isoform 2 [K02154]
ATP6V0A4 (104288580): V-type proton ATPase 116 kDa subunit a isoform 4 [K02154]
TCIRG1 (104293647): V-type proton ATPase 116 kDa subunit a isoform 3 [K02154]
ATP6V0A1 (104295998): V-type proton ATPase 116 kDa subunit a isoform 1 [K02154]
ATP6V0C (104287640): V-type proton ATPase 16 kDa proteolipid subunit [K02155]
104282187: cytochrome c oxidase assembly protein COX11, mitochondrial [K02258]
104284467: cytochrome c oxidase subunit 4 isoform 1, mitochondrial isoform X1 [K02263]
104287962: cytochrome c oxidase subunit 5A, mitochondrial [K02264]
104289646: cytochrome c oxidase subunit 6A1, mitochondrial [K02266]
104292194: cytochrome c oxidase subunit 6B1 [K02267]
104292439: cytochrome c oxidase subunit 6C [K02268]
COX7A2L (104289546): cytochrome c oxidase subunit 7A-related protein, mitochondrial [K02270]
104295948: uncharacterized protein LOC104295948 [K02270]
104291479: cytochrome c oxidase subunit 7B, mitochondrial [K02271]
GNPDA2 (104286377): glucosamine-6-phosphate isomerase 2 isoform X1 [K02564; EC 3.5.99.6]
104291403: glucosamine-6-phosphate isomerase 1 [K02564; EC 3.5.99.6]
NDST1 (104293123): bifunctional heparan sulfate N-deacetylase/N-sulfotransferase 1 [K02576; EC 3.5.1.-, 2.8.2.8]
NDST2 (104289764): bifunctional heparan sulfate N-deacetylase/N-sulfotransferase 2 isoform X1 [K02577; EC 3.5.1.-, 2.8.2.8]
NDST3 (104288998): bifunctional heparan sulfate N-deacetylase/N-sulfotransferase 3 [K02578; EC 3.5.1.-, 2.8.2.8]
NDST4 (104295650): bifunctional heparan sulfate N-deacetylase/N-sulfotransferase 4 [K02579; EC 3.5.1.-, 2.8.2.8]
SLC33A1 (104285952): acetyl-coenzyme A transporter 1 [K03372; EC 2.3.1.-]
ATP6V0B (104286119): V-type proton ATPase 21 kDa proteolipid subunit [K03661]
ATP6AP1 (104285240): V-type proton ATPase subunit S1 [K03662]
ST3GAL6 (104292270): type 2 lactosamine alpha-2,3-sialyltransferase isoform X1 [K03792; EC 2.4.3.6]
NDUFS4 (104294598): NADH dehydrogenase [ubiquinone] iron-sulfur protein 4, mitochondrial [K03937]
NDUFS5 (104284454): NADH dehydrogenase [ubiquinone] iron-sulfur protein 5 [K03938]
NDUFS6 (104287721): NADH dehydrogenase [ubiquinone] iron-sulfur protein 6, mitochondrial [K03939]
NDUFA2 (104291452): NADH dehydrogenase [ubiquinone] 1 alpha subcomplex subunit 2 [K03946]
COXFA4L2 (104282066): NADH dehydrogenase [ubiquinone] 1 alpha subcomplex subunit 4-like 2 [K03948]
COXFA4 (104295587): NADH dehydrogenase [ubiquinone] 1 alpha subcomplex subunit 4 [K03948]
NDUFA5 (104285238): NADH dehydrogenase [ubiquinone] 1 alpha subcomplex subunit 5 isoform X1 [K03949]
NDUFA6 (104295508): NADH dehydrogenase [ubiquinone] 1 alpha subcomplex subunit 6 [K03950]
NDUFA8 (104292920): NADH dehydrogenase [ubiquinone] 1 alpha subcomplex subunit 8 [K03952]
NDUFA9 (104294582): LOW QUALITY PROTEIN: NADH dehydrogenase [ubiquinone] 1 alpha subcomplex subunit 9, mitochondrial [K03953]
NDUFA10 (104290006): NADH dehydrogenase [ubiquinone] 1 alpha subcomplex subunit 10, mitochondrial [K03954]
NDUFA11 (104282514): NADH dehydrogenase [ubiquinone] 1 alpha subcomplex subunit 11 [K03956]
NDUFB1 (104295573): NADH dehydrogenase [ubiquinone] 1 beta subcomplex subunit 1 [K03957]
NDUFB3 (104290988): NADH dehydrogenase [ubiquinone] 1 beta subcomplex subunit 3 [K03959]
NDUFB4 (104281886): NADH dehydrogenase [ubiquinone] 1 beta subcomplex subunit 4 [K03960]
NDUFB5 (104295561): NADH dehydrogenase [ubiquinone] 1 beta subcomplex subunit 5, mitochondrial [K03961]
NDUFB6 (104292198): NADH dehydrogenase [ubiquinone] 1 beta subcomplex subunit 6 [K03962]
NDUFB8 (104289742): NADH dehydrogenase [ubiquinone] 1 beta subcomplex subunit 8, mitochondrial [K03964]
NDUFB9 (104282912): NADH dehydrogenase [ubiquinone] 1 beta subcomplex subunit 9 [K03965]
NDUFB10 (104294968): NADH dehydrogenase [ubiquinone] 1 beta subcomplex subunit 10 [K03966]
NDUFC2 (104283105): NADH dehydrogenase [ubiquinone] 1 subunit C2 [K03968]
PIGK (104286298): GPI-anchor transamidase [K05290]
PIGS (104286625): LOW QUALITY PROTEIN: GPI transamidase component PIG-S [K05291]
PIGT (104285260): GPI transamidase component PIG-T [K05292]
PIGU (104287604): phosphatidylinositol glycan anchor biosynthesis class U protein [K05293]
104281523: cytochrome c [K08738]
104294856: cytochrome c, somatic [K08738]
B4GALNT3 (104281700): beta-1,4-N-acetylgalactosaminyltransferase 3 [K09656; EC 2.4.1.244]
B4GALNT4 (104282480): N-acetyl-beta-glucosaminyl-glycoprotein 4-beta-N-acetylgalactosaminyltransferase 1 [K09657; EC 2.4.1.244]
CHST8 (104283227): carbohydrate sulfotransferase 8 [K09672; EC 2.8.2.-]
CHST9 (104287906): carbohydrate sulfotransferase 9 [K09673; EC 2.8.2.-]
CHST10 (104284717): carbohydrate sulfotransferase 10 [K09674; EC 2.8.2.-]
FADS1 (104287519): fatty acid desaturase 1 [K10224; EC 1.14.19.44]
104287521: fatty acid desaturase 1-like [K10224; EC 1.14.19.44]
104287566: fatty acid desaturase 1-like [K10224; EC 1.14.19.44]
NDUFA12 (104284324): NADH dehydrogenase [ubiquinone] 1 alpha subcomplex subunit 12 [K11352]
PDHX (104287716): pyruvate dehydrogenase protein X component, mitochondrial [K13997]
PFKFB2 (104289281): 6-phosphofructo-2-kinase/fructose-2, 6-bisphosphatase 2 [K19029; EC 2.7.1.105, 3.1.3.46]
104291944: 6-phosphofructo-2-kinase/fructose-2, 6-bisphosphatase 4 isoform X1 [K19030; EC 2.7.1.105, 3.1.3.46]

This pathway is Metabolic pathways - Charadrius vociferus (killdeer).
KEGG pathway cvf01100

Modules complete in this genome:
Steroid hormone biosynthesis, cholesterol => pregnenolone => progesterone (M00107)
C19/C18-Steroid hormone biosynthesis, pregnenolone => androstenedione => estrone (M00110)
Serine biosynthesis, glycerate-3P => serine (M00020)
GABA (gamma-Aminobutyrate) shunt (M00027)
Thyroid hormone biosynthesis, tyrosine => triiodothyronine/thyroxine (M00043)
C10-C20 isoprenoid biosynthesis, non-plant eukaryotes (M00367)
Urea cycle (M00029)
Methionine degradation (M00035)
Ubiquinone biosynthesis, eukaryotes, 4-hydroxybenzoate + polyprenyl-PP => ubiquinone (M00128)
Pyrimidine degradation, uracil => beta-alanine, thymine => 3-aminoisobutanoate (M00046)
Adenine ribonucleotide biosynthesis, IMP => ADP,ATP (M00049)
Guanine ribonucleotide biosynthesis, IMP => GDP,GTP (M00050)
Pyrimidine ribonucleotide biosynthesis, UMP => UDP/UTP,CDP/CTP (M00052)
Inositol phosphate metabolism, PI=> PIP2 => Ins(1,4,5)P3 => Ins(1,3,4,5)P4 (M00130)
Inositol phosphate metabolism, Ins(1,3,4)P3 => phytate (M00132)
Polyamine biosynthesis, arginine => ornithine => putrescine (M00134)
Deoxyribonucleotide biosynthesis, ADP/GDP/CDP/UDP => dATP/dGTP/dCTP/dUTP (M00053)
beta-Oxidation, acyl-CoA synthesis (M00086)
GABA biosynthesis, eukaryotes, putrescine => GABA (M00135)
Lactosylceramide biosynthesis (M00066)
C1-unit interconversion, eukaryotes (M00141)
Glycosaminoglycan biosynthesis, chondroitin sulfate backbone (M00058)
Glycosaminoglycan biosynthesis, heparan sulfate backbone (M00059)
Cysteine biosynthesis, homocysteine + serine => cysteine (M00338)
Melatonin biosynthesis, animals, tryptophan => serotonin => melatonin (M00037)
Tryptophan metabolism, tryptophan => kynurenine => 2-aminomuconate (M00038)
Tyrosine degradation, tyrosine => homogentisate (M00044)
Histidine degradation, histidine => N-formiminoglutamate => glutamate (M00045)
Creatine pathway (M00047)
NADH dehydrogenase (ubiquinone) Fe-S protein/flavoprotein complex, mitochondria (M00143)
Succinate dehydrogenase (ubiquinone) (M00148)
Citrate cycle, second carbon oxidation, 2-oxoglutarate => oxaloacetate (M00011)
Glycolysis, core module involving three-carbon compounds (M00002)
Gluconeogenesis, oxaloacetate => fructose-6P (M00003)
Pentose phosphate pathway (Pentose phosphate cycle) (M00004)
PRPP biosynthesis, ribose-5P => PRPP (M00005)
Pentose phosphate pathway, oxidative phase, glucose-6P => ribulose-5P (M00006)
Glycolysis (Embden-Meyerhof pathway), glucose => pyruvate (M00001)
Glutathione biosynthesis, glutamate => glutathione (M00118)
Fatty acid elongation in endoplasmic reticulum (M00415)
Pentose phosphate pathway, non-oxidative phase, fructose-6P => ribose-5P (M00007)
Glucuronate pathway (uronate pathway) (M00014)
Proline biosynthesis, glutamate => proline (M00015)
Acylglycerol degradation (M00098)
Sphingosine biosynthesis (M00099)
Propanoyl-CoA metabolism, propanoyl-CoA => succinyl-CoA (M00741)
UDP-Glc biosynthesis, Glc => UDP-Glc (M00549)
Betaine biosynthesis, choline => betaine (M00555)
Glycine cleavage system (M00621)
Galactose degradation, Leloir pathway, galactose => alpha-D-glucose-1P (M00632)
UDP-Gal biosynthesis, Gal => UDP-Gal (M00554)
Sulfoglycolipids biosynthesis, ceramide/1-alkyl-2-acylglycerol => sulfatide/seminolipid (M00067)
Glycosphingolipid biosynthesis, globo-series, LacCer => Gb4Cer (M00068)
Glycosphingolipid biosynthesis, ganglio series, LacCer => GT3 (M00069)
Glycosphingolipid biosynthesis, lacto-series, LacCer => Lc4Cer (M00070)
Glycosphingolipid biosynthesis, neolacto-series, LacCer => nLc4Cer (M00071)
N-glycosylation by oligosaccharyltransferase (M00072)
N-glycan biosynthesis, complex type (M00075)
Dermatan sulfate degradation (M00076)
Chondroitin sulfate degradation (M00077)
Keratan sulfate degradation (M00079)
Fatty acid biosynthesis, initiation (M00082)
Fatty acid biosynthesis, elongation (M00083)
Pyruvate oxidation, pyruvate => acetyl-CoA (M00307)
Fatty acid elongation in mitochondria (M00085)
beta-Oxidation (M00087)
Triacylglycerol biosynthesis (M00089)
Phosphatidylcholine (PC) biosynthesis, choline => PC (M00090)
Phosphatidylcholine (PC) biosynthesis, PE => PC (M00091)
Phosphatidylethanolamine (PE) biosynthesis, ethanolamine => PE (M00092)
Ceramide biosynthesis (M00094)
beta-Oxidation, peroxisome, VLCFA (M00861)
Tetrahydrobiopterin biosynthesis, GTP => BH4 (M00842)
Arginine biosynthesis, ornithine => arginine (M00844)
Glycogen degradation, glycogen => glucose-6P (M00855)
Glycogen biosynthesis, glucose-1P => glycogen/starch (M00854)
Lipoic acid biosynthesis, eukaryotes, octanoyl-ACP => dihydrolipoyl-H (M00882)
Lipoic acid biosynthesis, animals and bacteria, octanoyl-ACP => dihydrolipoyl-H => dihydrolipoyl-E2 (M00883)
Molybdenum cofactor biosynthesis, GTP => molybdenum cofactor (M00880)
UDP-GlcNAc biosynthesis, eukaryotes, Fru-6P => UDP-GlcNAc (M00892)
beta-Oxidation, peroxisome, tri/dihydroxycholestanoyl-CoA => choloyl/chenodeoxycholoyl-CoA (M00862)
Proline degradation, proline => glutamate (M00970)
Proline metabolism (M00972)
Guanine ribonucleotide degradation, GMP => Urate (M00959)
CMP-Neu5Ac/Neu5Gc biosynthesis, animals, UDP-GlcNAc => CMP-Neu5Ac => CMP-Neu5Gc (M00955)
Betaine metabolism, animals, betaine => glycine (M00974)
Adenine ribonucleotide degradation, AMP => Urate (M00958)
GDP-L-Fuc biosynthesis, GDP-Man => GDP-L-Fuc (M01016)
UDP-GlcNAc biosynthesis, GlcNAc => UDP-GlcNAc (M01003)
GDP-Man biosynthesis, Man => GDP-Man (M01015)
GDP-L-Fuc biosynthesis, L-Fuc => GDP-L-Fuc (M01001)
GDP-Man biosynthesis, Fru-6P => GDP-Man (M01000)
C19-Steroid hormone biosynthesis, pregnenolone => testosterone => dihydrotestosterone (M00976)

Related pathways:
Glycolysis / Gluconeogenesis; Citrate cycle (TCA cycle); Pentose phosphate pathway; Pentose and glucuronate interconversions; Fructose and mannose metabolism; Galactose metabolism; Ascorbate and aldarate metabolism; Fatty acid biosynthesis; Fatty acid elongation; Fatty acid degradation; Steroid biosynthesis; Primary bile acid biosynthesis; Ubiquinone and other terpenoid-quinone biosynthesis; Steroid hormone biosynthesis; Oxidative phosphorylation; Arginine biosynthesis; Purine metabolism; Caffeine metabolism; Pyrimidine metabolism; Alanine, aspartate and glutamate metabolism; Glycine, serine and threonine metabolism; Cysteine and methionine metabolism; Valine, leucine and isoleucine degradation; Valine, leucine and isoleucine biosynthesis; Lysine degradation; Arginine and proline metabolism; Histidine metabolism; Tyrosine metabolism; Phenylalanine metabolism; Tryptophan metabolism; Phenylalanine, tyrosine and tryptophan biosynthesis; beta-Alanine metabolism; Taurine and hypotaurine metabolism; Phosphonate and phosphinate metabolism; Selenocompound metabolism; D-Amino acid metabolism; Glutathione metabolism; Starch and sucrose metabolism; N-Glycan biosynthesis; Other glycan degradation; Mucin type O-glycan biosynthesis; Various types of N-glycan biosynthesis; Other types of O-glycan biosynthesis; Mannose type O-glycan biosynthesis; Amino sugar and nucleotide sugar metabolism; Neomycin, kanamycin and gentamicin biosynthesis; Glycosaminoglycan degradation; Glycosaminoglycan biosynthesis - chondroitin sulfate / dermatan sulfate; Glycosaminoglycan biosynthesis - keratan sulfate; Glycosaminoglycan biosynthesis - heparan sulfate / heparin; Biosynthesis of various nucleotide sugars; Glycerolipid metabolism; Inositol phosphate metabolism; Glycosylphosphatidylinositol (GPI)-anchor biosynthesis; Glycerophospholipid metabolism; Ether lipid metabolism; Arachidonic acid metabolism; Linoleic acid metabolism; alpha-Linolenic acid metabolism; Sphingolipid metabolism; Glycosphingolipid biosynthesis - lacto and neolacto series; Glycosphingolipid biosynthesis - globo and isoglobo series; Glycosphingolipid biosynthesis - ganglio series; Pyruvate metabolism; Glyoxylate and dicarboxylate metabolism; Propanoate metabolism; Butanoate metabolism; One carbon pool by folate; Thiamine metabolism; Riboflavin metabolism; Vitamin B6 metabolism; Nicotinate and nicotinamide metabolism; Pantothenate and CoA biosynthesis; Biotin metabolism; Lipoic acid metabolism; Folate biosynthesis; Retinol metabolism; Porphyrin metabolism; Terpenoid backbone biosynthesis; Nitrogen metabolism; Sulfur metabolism; Metabolism of xenobiotics by cytochrome P450; Drug metabolism - cytochrome P450; Drug metabolism - other enzymes; Biosynthesis of unsaturated fatty acids
